Ubiquinone and other terpenoid-quinone biosynthesis in Bdellovibrio bacteriovorus W
Subsystem of AGORA2 Bdellovibrio bacteriovorus W, a genome-scale metabolic model of Bdellovibrio bacteriovorus W, version 2.01. It holds 24 reactions and 5 genes.

- 2-Octaprenyl-3-methyl-6-methoxy-1,4-benzoquinone + NADPH + O2 -> H2O + NADP+ + 2-Octaprenyl-3-methyl-5-hydroxy-6-methoxy-1,4-benzoquinone in the cytosol. oxidoreductase (EC 1.14.13.-), no gene assigned. MetaNetX MNXR60025.
- S-Adenosyl-L-methionine + 2-Octaprenyl-3-methyl-5-hydroxy-6-methoxy-1,4-benzoquinone <-> S-Adenosyl-L-homocysteine + Ubiquinone-8 in the cytosol. 3-demethylubiquinone-9 3-o-methyltransferase (EC 2.1.1.64), no gene assigned. MetaNetX MNXR85363.
- S-Adenosyl-L-homocysteine + H+ + Menaquinone 7 -> 2-Demethylmenaquinone 7 + S-Adenosyl-L-methionine in the cytosol. S-adenosylmethione:2-demthylmenaquinone methyltransferase (menaquinone 7), reversed (EC 2.1.1.163), no gene assigned. MetaNetX MNXR81103.
- 2-Demethylmenaquinone 7 + CO2 + NADH + Diphosphate -> 1,4-Dihydroxy-2-naphthoate + all-trans-Heptaprenyl diphosphate + NAD+ in the cytosol. 1,4-dihydroxy-2-naphthoate polyprenyltransferase (EC 2.5.1.74), no gene assigned. MetaNetX MNXR79883.
- 1,4-Dihydroxy-2-naphthoate + H+ + all-trans-Octaprenyl diphosphate -> 2-Demethylmenaquinol 8 + CO2 + Diphosphate in the cytosol. 1,4-dihydroxy-2-naphthoate octaprenyltransferase (EC 2.5.1.74), no gene assigned. MetaNetX MNXR55224.
- 2-Demethylmenaquinol 8 + S-Adenosyl-L-methionine -> S-Adenosyl-L-homocysteine + H+ + Menaquinol 8 in the cytosol. S-adenosylmethione:2-demthylmenaquinole methyltransferase (menaquinone 8) (EC 2.1.1.163), no gene assigned. MetaNetX MNXR710.
- 2-Demethylmenaquinone 8 + S-Adenosyl-L-methionine -> S-Adenosyl-L-homocysteine + H+ + Menaquinone 8 in the cytosol. S-adenosylmethione:2-demthylmenaquinone methyltransferase (menaquinone 8), no gene assigned.
- 2-Octaprenyl-3-methyl-5-hydroxy-6-methoxy-1,4-benzoquinol + S-Adenosyl-L-methionine -> S-Adenosyl-L-homocysteine + H+ + Ubiquinol-8 in the cytosol. 3-Dimethylubiquinonol 3-methyltransferase (EC 2.1.1.64), no gene assigned. MetaNetX MNXR1632.
- 2-Octaprenyl-6-hydroxyphenol + S-Adenosyl-L-methionine -> 2-Octaprenyl-6-methoxyphenol + S-Adenosyl-L-homocysteine + H+ in the cytosol. 2-octaprenyl-6-hydroxyphenol methylase (EC 2.1.1.222, 2.1.1.64), no gene assigned. MetaNetX MNXR3953.
- 2-Octaprenyl-6-methoxyphenol + O2 -> 2-Octaprenyl-6-methoxy-1,4-benzoquinone + H2O in the cytosol. 2-octaprenyl-6-methoxyphenol hydroxylase (EC 1.14.13.-), no gene assigned. MetaNetX MNXR80794.
- 2-Octaprenyl-6-methoxyphenol + 2 ATP + 3 H2O + NAD+ -> 2-Octaprenyl-6-methoxy-1,4-benzoquinol + 2 ADP + 3 H+ + NADH + 2 phosphate in the cytosol. 2-octaprenyl-6-methoxyphenol hydroxylase (anaerobic) (EC 1.14.13.-), no gene assigned.
- 2-Octaprenyl-6-methoxy-1,4-benzoquinol + S-Adenosyl-L-methionine -> 2-Octaprenyl-3-methyl-6-methoxy- 1,4-benzoquinol + S-Adenosyl-L-homocysteine + H+ in the cytosol. 2-Octaprenyl-6-methoxy-benzoquinol methylase (EC 2.1.1.201), no gene assigned. MetaNetX MNXR69584.
- 2-Octaprenyl-3-methyl-6-methoxy- 1,4-benzoquinol + 2 ATP + 3 H2O + NAD+ -> 2-Octaprenyl-3-methyl-5-hydroxy-6-methoxy-1,4-benzoquinol + 2 ADP + 3 H+ + NADH + 2 phosphate in the cytosol. 2-Octaprenyl-3-methyl-6-methoxy-1,4-benzoquinol hydroxylase (anaerobic) (EC 1.14.13.-), no gene assigned. MetaNetX MNXR69587.
- chorismate -> 4-hydroxybenzoate + Pyruvate in the cytosol. Chorismate pyruvate lyase (EC 4.1.3.40), no gene assigned. MetaNetX MNXR1161.
- 4-hydroxybenzoate + all-trans-Octaprenyl diphosphate -> 3-Octaprenyl-4-hydroxybenzoate + Diphosphate in the cytosol. Hydroxybenzoate octaprenyltransferase (EC 2.5.1.39), no gene assigned. MetaNetX MNXR55621.
- 3-Octaprenyl-4-hydroxybenzoate + H+ -> 2-Octaprenylphenol + CO2 in the cytosol. Octaprenyl-hydroxybenzoate decarboxylase (EC 4.1.1.-), no gene assigned. MetaNetX MNXR3978.
- 2-Octaprenylphenol + 0.5 O2 -> 2-Octaprenyl-6-hydroxyphenol in the cytosol. 2-Octaprenylphenol hydroxylase, no gene assigned. MetaNetX MNXR3980.
- 2-Octaprenylphenol + 2 ATP + 3 H2O + NAD+ -> 2-Octaprenyl-6-hydroxyphenol + 2 ADP + 3 H+ + NADH + 2 phosphate in the cytosol. 2-Octaprenylphenol hydroxylase (anaerobic), no gene assigned. MetaNetX MNXR3981.
- chorismate <-> Isochorismate in the cytosol. isochorismate synthase (EC 5.4.99.6), encoded by BDW_RS12695 or BDW_RS12695. MetaNetX MNXR3070.
- 2-Oxoglutarate + H+ + Isochorismate -> 2-Succinyl-5-enolpyruvyl-6-hydroxy-3-cyclohexene-1-carboxylate + CO2 in the cytosol. 2-succinyl-5-enolpyruvyl-6-hydroxy-3-cyclohexene-1-carboxylic-acid synthase (EC 2.2.1.9), encoded by BDW_RS12690. MetaNetX MNXR57284.
- 2-Succinyl-5-enolpyruvyl-6-hydroxy-3-cyclohexene-1-carboxylate -> 2-Succinyl-6-hydroxy-2,4-cyclohexadiene-1-carboxylate + Pyruvate in the cytosol. 2-succinyl-6-hydroxy-2,4-cyclohexadiene-1-carboxylate synthase (EC 4.2.99.20), encoded by BDW_RS12685. MetaNetX MNXR57288.
- ATP + CoA + o-Succinylbenzoate -> AMP + Diphosphate + O-Succinylbenzoyl-CoA in the cytosol. o-succinylbenzoate-CoA ligase (EC 6.2.1.26), encoded by BDW_RS01905. MetaNetX MNXR4944.
- H+ + O-Succinylbenzoyl-CoA -> 1,4-Dihydroxy-2-naphthoyl-CoA + H2O in the cytosol. 1,4-dihydroxy-2-naphthoyl-CoA synthase, encoded by BDW_RS12710.
- O-Succinylbenzoyl-CoA -> CoA + 1,4-Dihydroxy-2-naphthoate in the cytosol. naphthoate synthase (EC 4.1.3.36), encoded by BDW_RS12710. MetaNetX MNXR3857.

Genes: BDW_RS12710, BDW_RS12695, BDW_RS12690, BDW_RS12685, BDW_RS01905